Organism: Bos taurus
Category: Metabolite Pathway / Metabolic
Propagated by homology from SMP0024154

Description:
A triglyceride (TG, triacylglycerol, TAG, or triacylglyceride) is an ester derived from glycerol and three fatty acids. Triglycerides are the main constituents of body fat in humans and other animals, as well as vegetable fat. They are also present in the blood to enable the bidirectional transference of adipose fat and blood glucose from the liver, and are a major component of human skin oils. (Wikipedia) De novo biosynthesis of triglycerides is also known as the phosphatidic acid pathway, and it is mainly associated with the liver and adipose tissue. All membrane-localized enzymes are coloured dark green in the image. First, dihydroxyacetone phosphate (or glycerone phosphate) from glycolysis is used by the cytosolic enzyme glycerol-3-phosphate dehydrogenase [NAD(+)] to synthesize sn-glycerol 3-phosphate. Second, the mitochondrial outer membrane enzyme glycerol-3-phosphate acyltransferase esterifies an acyl-group to the sn-1 position of sn-glycerol 3-phosphate to form 1-acyl-sn-glycerol 3-phosphate (lysophosphatidic acid or LPA). The next three steps are localized to the endoplasmic reticulum membrane. The enzyme 1-acyl-sn-glycerol-3-phosphate acyltransferase converts LPA into phosphatidic acid (1,2-diacyl-sn-glycerol 3-phosphate) by esterifying an acyl-group to the sn-2 position of the glycerol backbone. Next, magnesium-dependent phosphatidate phosphatase catalyzes the conversion of phosphatidic acid into diacylglycerol. Last, the enzyme diacylglycerol O-acyltransferase synthesizes triacylglycerol from diacylglycerol and a fatty acyl-CoA.

References:
PMID 16305752, PMID 16276094, PMID 11860120, PMID 19393038, PMID 11827942, PMID 12077321

Pathway: De Novo Triacylglycerol Biosynthesis TG(18:2(9Z,12Z)/16:0/22:5(4Z,7Z,10Z,13Z,16Z)) (SMP0156655)